Gut microbiome atlas model msp_0584: Phenylpropanoid biosynthesis
Organism: Eggerthella sp. CAG:298 (metagenomic species pangenome msp_0584)
3 reactions.
The model file names no subsystems; reactions are grouped by the subsystem or pathway that their identifiers have in BiGG, VMH, KEGG or MetaCyc, so a group may be only a fragment of its pathway.

reaction | equation | compartment | EC | gene rule | PMID
phenylacrylic acid decarboxylase | H+ + 4-Coumarate => CO2 + 4-Vinylphenol | cytosol | 4.1.1.- | - | -
rxn02415 | H+ + Caffeate => CO2 + 3,4-Dihydroxystyrene | cytosol | 4.1.1.- | - | -
beta-D-Glucosyl-2-coumarinate glucohydrolase | H2O + beta-D-Glucosyl-2-coumarinate => D-Glucose + 2-Coumarinate | cytosol | 3.2.1.21 | - | -